iECP_1309 (pascalaldo/bigg_models_data): Glyoxylate Metabolism
Organism: an organism or community that the file does not name
4 reactions and 4 genes.
The model file names no subsystems; reactions are grouped by the subsystem or pathway that their identifiers have in BiGG, VMH, KEGG or MetaCyc, so a group may be only a fragment of its pathway.

1. glyoxalate carboligase (GLXCL), EC 4.1.1.47
   2 Glyoxylate + H+ → 2-Hydroxy-3-oxopropanoate + CO2  (cytosol)
   Genes: ECP_0568

2. glycerate kinase (GLYCK), EC 2.7.1.31
   ATP + (R)-Glycerate → 3-Phospho-D-glycerate + ADP + H+  (cytosol)
   Genes: ECP_0574

3. Glycolate dehydrogenase (NAD) (GLYCLTDx), EC 1.1.1.26, 1.1.1.29, 1.1.1.79
   Glyoxylate + H+ + NADH → Glycolate + NAD+  (cytosol)
   Genes: ECP_3656 or ECP_1025

4. Glycolate dehydrogenase (NADP) (GLYCLTDy), EC 1.1.1.79
   Glyoxylate + H+ + NADPH → Glycolate + NADP+  (cytosol)
   Genes: ECP_1025 or ECP_3656